Folate Metabolism in an organism or community that the file does not name
Subsystem of sve_target_model_sco_complete (kaist-sbml/gem), a genome-scale metabolic model of an organism or community that the file does not name. It holds 8 reactions and 36 genes.

1. Glycolaldehyde dehydrogenase, EC 1.2.1.21
   NAD+ + H2O + Glycolaldehyde => 2 H+ + Glycolate + NADH  (cytoplasm)
   Genes: SVEN_RS26395 or SVEN_RS10005 or SVEN_RS35375 or SVEN_RS05885 or SVEN_RS06470 or SVEN_RS12415 or SVEN_RS22155 or SVEN_RS01540 or SVEN_RS22740 or SVEN_RS00585 or SVEN_RS27650 or SVEN_RS26525 or SVEN_RS00940 or SVEN_RS16190 or SVEN_RS02380 or SVEN_RS33565 or SVEN_RS15285 or SVEN_RS26455

2. Aminomethyltransferase, EC 2.1.2.10
   H+ + 5-Formyltetrahydrofolate => H2O + 5,10-Methenyltetrahydrofolate  (cytoplasm)
   Genes: SVEN_RS14980

3. methenyltetrahydrofolate cyclohydrolase, EC 1.5.1.15, 3.5.4.9
   5,10-Methenyltetrahydrofolate + H2O <=> H+ + 10-Formyltetrahydrofolate  (cytoplasm)
   Genes: SVEN_RS22320 or SVEN_RS35920

4. formyltetrahydrofolate deformylase, EC 3.5.1.10
   10-Formyltetrahydrofolate + H2O => 5,6,7,8-Tetrahydrofolate + Formate + H+  (cytoplasm)
   Genes: SVEN_RS20960

5. Glycine Cleavage System, EC 1.4.4.2, 1.8.1.4, 2.1.2.10
   NAD+ + Glycine + 5,6,7,8-Tetrahydrofolate => CO2 + 5,10-Methylenetetrahydrofolate + Ammonium + NADH  (cytoplasm)
   Genes: (SVEN_RS34225 and SVEN_RS34090 and SVEN_RS18435 and SVEN_RS04665 and SVEN_RS25520 and SVEN_RS25525) or SVEN_RS22785 or SVEN_RS00720 or SVEN_RS09055 or SVEN_RS18435

6. methylenetetrahydrofolate dehydrogenase (NADP), EC 1.5.1.5
   5,10-Methylenetetrahydrofolate + NADP+ <=> 5,10-Methenyltetrahydrofolate + NADPH  (cytoplasm)
   Genes: SVEN_RS22320 or SVEN_RS35920

7. Tetrahydrofolate aminomethyltransferase, EC 2.1.2.10
   5,10-Methenyltetrahydrofolate + H2O => H+ + 5-Formyltetrahydrofolate  (cytoplasm)
   Genes: SVEN_RS24890 or SVEN_RS22395 or SVEN_RS25515 or SVEN_RS24890 or SVEN_RS22395 or SVEN_RS25515

8. 5,10-methylenetetrahydrofolate reductase (NADH), EC 1.5.1.20
   2 H+ + NADH + 5,10-Methylenetetrahydrofolate => 5-Methyltetrahydrofolate + NAD+  (cytoplasm)
   Genes: SVEN_RS08655 or SVEN_RS20250